TBE6-bin-01_model_KBase_model (celawson87/reverseEcology): Folate biosynthesis
Organism: an organism or community that the file does not name
11 reactions and 6 genes.
The model file names no subsystems; reactions are grouped by the subsystem or pathway that their identifiers have in BiGG, VMH, KEGG or MetaCyc, so a group may be only a fragment of its pathway.

reaction | equation | compartment | EC | gene rule | PMID
2 amino 4 hydroxy 6 D erythro 1 2 3 trihydroxypropyl 7 8 dihydropteridine glycolaldehyde lyase | Dihydroneopterin <=> Glycolaldehyde + 6-hydroxymethyl dihydropterin | cytosol_0 | 4.1.2.25 | TBE6-bin-01.genome.CDS.1956 | -
ATP 2 amino 4 hydroxy 6 hydroxymethyl 7 8 dihydropteridine 6 pyrophosphotransferase | ATP + 6-hydroxymethyl dihydropterin <=> AMP + H+ + 2-Amino-4-hydroxy-6-hydroxymethyl-7-8-dihydropteridinediphosphate | cytosol_0 | 2.7.6.3 | TBE6-bin-01.genome.CDS.1957 | -
2 amino 4 hydroxy 6 hydroxymethyl 7 8 dihydropteridine diphosphate 4 aminobenzoate 2 amino 4 hydroxydihydropteridine 6 methenyltransferase | ABEE + 2-Amino-4-hydroxy-6-hydroxymethyl-7-8-dihydropteridinediphosphate => PPi + H+ + Dihydropteroate | cytosol_0 | 2.5.1.15 | TBE6-bin-01.genome.CDS.1955 | -
2 amino 4 hydroxy 6 hydroxymethyl 7 8 dihydropteridine 4 aminobenzoate 2 amino 4 hydroxydihydropteridine 6 methenyltransferase | ABEE + 6-hydroxymethyl dihydropterin <=> H2O + Dihydropteroate | cytosol_0 | 2.5.1.15 | TBE6-bin-01.genome.CDS.1955 | -
7,8-dihydropteroate:L-glutamate ligase (ADP-forming) | ATP + L-Glutamate + Dihydropteroate => ADP + Phosphate + H+ + Dihydrofolate | cytosol_0 | 6.3.2.12, 6.3.2.17 | (TBE6-bin-01.genome.CDS.1693) and (TBE6-bin-01.genome.CDS.1693) | -
chorismate:L-glutamine aminotransferase | L-Glutamine + Chorismate <=> L-Glutamate + ADC | cytosol_0 | 2.6.1.85 | ((TBE6-bin-01.genome.CDS.2681)) or ((TBE6-bin-01.genome.CDS.2681)) | -
Tetrahydrofolate:L-glutamate gamma-ligase (ADP-forming) | ATP + L-Glutamate + Tetrahydrofolate => ADP + Phosphate + H+ + THF-L-glutamate | cytosol_0 | 6.3.2.17 | (TBE6-bin-01.genome.CDS.1693) and (TBE6-bin-01.genome.CDS.1693) | -
GTP 8 9 hydrolase | H2O + GTP => Formamidopyrimidine nucleoside triphosphate | cytosol_0 | 3.5.4.16 | TBE6-bin-01.genome.CDS.1954 | -
formamidopyrimidine nucleoside triphosphate amidohydrolase | H2O + Formamidopyrimidine nucleoside triphosphate <=> Formate + H+ + 2,5-Diaminopyrimidine nucleoside triphosphate | cytosol_0 | 3.5.4.16 | TBE6-bin-01.genome.CDS.1954 | -
2 5 Diaminopyrimidine nucleoside triphosphate mutase | 2,5-Diaminopyrimidine nucleoside triphosphate <=> 2,5-Diamino-6-(5'-triphosphoryl-3',4'-trihydroxy-2'-oxopentyl)- amino-4-oxopyrimidine | cytosol_0 | 3.5.4.16 | TBE6-bin-01.genome.CDS.1954 | -
2 Amino 4 hydroxy 6 erythro 1 2 3 trihydroxypropyl dihydropteridine triphosphate hydrolase | 2,5-Diamino-6-(5'-triphosphoryl-3',4'-trihydroxy-2'-oxopentyl)- amino-4-oxopyrimidine => H2O + 7,8-Dihydroneopterin 3'-triphosphate | cytosol_0 | 3.5.4.16 | TBE6-bin-01.genome.CDS.1954 | -

Genes: TBE6-bin-01.genome.CDS.1955, TBE6-bin-01.genome.CDS.1956, TBE6-bin-01.genome.CDS.1954, TBE6-bin-01.genome.CDS.1957, TBE6-bin-01.genome.CDS.2681, TBE6-bin-01.genome.CDS.1693